AGORA2 Escherichia coli BW2952: Fatty acid synthesis
Organism: Escherichia coli BW2952
132 reactions and 11 genes.

1. 10-methyl-trans-undec-2-enoyl-ACPNAD+ oxidoreductase (A-specific), EC 1.3.1.9
   10-methyl-trans-undec-2-enoyl-ACP + proton + Nicotinamide adenine dinucleotide - reduced -> 10-methyl-undecanoyl-ACP + Nicotinamide adenine dinucleotide  (cytosol)
   Genes: BWG_RS06195

2. 10-methyl-undecanoyl-ACPmalonyl-[acyl-carrier-protein] C-acyltransferase (decarboxylating), EC 2.3.1.41
   10-methyl-undecanoyl-ACP + proton + Malonyl-[acyl-carrier protein] -> 12-methyl-3-oxo-tridecanoyl-ACP + acyl carrier protein + Carbon dioxide  (cytosol)
   Genes: BWG_RS05220 and BWG_RS05240

3. 12-methyl-3-oxo-tridecanoyl-ACPNADP+ oxidoreductase, EC 1.1.1.100
   12-methyl-3-oxo-tridecanoyl-ACP + proton + Nicotinamide adenine dinucleotide phosphate - reduced <-> 12-methyl-3-hydroxy-tridecanoyl-ACP + Nicotinamide adenine dinucleotide phosphate  (cytosol)
   Genes: BWG_RS05230

4. Fatty-acyl-ACP synthase (n-C14:0ACP), reversed
   acyl carrier protein + Carbon dioxide + Water + Myristoyl-ACP (n-C14:0ACP) + 2 Nicotinamide adenine dinucleotide phosphate -> Dodecanoyl-ACP (n-C12:0ACP) + 3 proton + Malonyl-[acyl-carrier protein] + 2 Nicotinamide adenine dinucleotide phosphate - reduced  (cytosol)

5. 3-oxoacyl-[acyl-carrier-protein] synthase (n-C14:0), EC 2.3.1.41
   Dodecanoyl-ACP (n-C12:0ACP) + proton + Malonyl-[acyl-carrier protein] -> 3-Oxotetradecanoyl-[acyl-carrier protein] + acyl carrier protein + Carbon dioxide  (cytosol)
   Genes: (BWG_RS05240 and BWG_RS05220) or BWG_RS11565

6. 3-oxoacyl-[acyl-carrier-protein] reductase (n-C14:0), EC 1.1.1.100
   3-Oxotetradecanoyl-[acyl-carrier protein] + proton + Nicotinamide adenine dinucleotide phosphate - reduced <-> (R)-3-Hydroxytetradecanoyl-[acyl-carrier protein] + Nicotinamide adenine dinucleotide phosphate  (cytosol)
   Genes: BWG_RS05230

7. 3-hydroxyacyl-[acyl-carrier-protein] dehydratase (n-C14:0), EC 4.2.1.59
   (R)-3-Hydroxytetradecanoyl-[acyl-carrier protein] -> Water + trans-Tetradec-2-enoyl-[acyl-carrier protein]  (cytosol)

8. enoyl-[acyl-carrier-protein] reductase (NADH) (n-C14:0), EC 1.3.1.9
   proton + Nicotinamide adenine dinucleotide - reduced + trans-Tetradec-2-enoyl-[acyl-carrier protein] -> Myristoyl-ACP (n-C14:0ACP) + Nicotinamide adenine dinucleotide  (cytosol)
   Genes: BWG_RS06195

9. 3-oxoacyl-[acyl-carrier-protein] synthase (n-C16:0), EC 2.3.1.41
   proton + Malonyl-[acyl-carrier protein] + Myristoyl-ACP (n-C14:0ACP) -> 3-Oxohexadecanoyl-[acyl-carrier protein] + acyl carrier protein + Carbon dioxide  (cytosol)
   Genes: (BWG_RS05240 and BWG_RS05220) or BWG_RS11565

10. 3-oxoacyl-[acyl-carrier-protein] reductase (n-C16:0), EC 1.1.1.100
   3-Oxohexadecanoyl-[acyl-carrier protein] + proton + Nicotinamide adenine dinucleotide phosphate - reduced <-> R-3-hydroxypalmitoyl-[acyl-carrier protein] + Nicotinamide adenine dinucleotide phosphate  (cytosol)
   Genes: BWG_RS05230

11. 3-hydroxyacyl-[acyl-carrier-protein] dehydratase (n-C16:0), EC 4.2.1.59
   R-3-hydroxypalmitoyl-[acyl-carrier protein] -> Water + trans-Hexadec-2-enoyl-[acyl-carrier protein]  (cytosol)

12. enoyl-[acyl-carrier-protein] reductase (NADH) (n-C16:0), EC 1.3.1.9
   proton + Nicotinamide adenine dinucleotide - reduced + trans-Hexadec-2-enoyl-[acyl-carrier protein] -> Nicotinamide adenine dinucleotide + Palmitoyl-ACP (n-C16:0ACP)  (cytosol)
   Genes: BWG_RS06195

13. 3-oxoacyl-[acyl-carrier-protein] synthase (n-C18:0), EC 2.3.1.41
   proton + Malonyl-[acyl-carrier protein] + Palmitoyl-ACP (n-C16:0ACP) -> 3-Oxooctadecanoyl-[acyl-carrier protein] + acyl carrier protein + Carbon dioxide  (cytosol)
   Genes: BWG_RS05220 and BWG_RS05240

14. 3-oxoacyl-[acyl-carrier-protein] reductase (n-C18:0), EC 1.1.1.100
   3-Oxooctadecanoyl-[acyl-carrier protein] + proton + Nicotinamide adenine dinucleotide phosphate - reduced <-> (R)-3-Hydroxyoctadecanoyl-[acyl-carrier protein] + Nicotinamide adenine dinucleotide phosphate  (cytosol)
   Genes: BWG_RS05230

15. 3-hydroxyacyl-[acyl-carrier-protein] dehydratase (n-C18:0), EC 4.2.1.59
   (R)-3-Hydroxyoctadecanoyl-[acyl-carrier protein] -> Water + trans-octadec-2-enoyl-[acyl-carrier protein]  (cytosol)

16. enoyl-[acyl-carrier-protein] reductase (NADH) (n-C18:0), EC 1.3.1.9
   proton + Nicotinamide adenine dinucleotide - reduced + trans-octadec-2-enoyl-[acyl-carrier protein] -> Nicotinamide adenine dinucleotide + Octadecanoyl-ACP (n-C18:0ACP)  (cytosol)
   Genes: BWG_RS06195

17. 3-oxoacyl-[acyl-carrier-protein] synthase (n-C10:0), EC 2.3.1.41
   proton + Malonyl-[acyl-carrier protein] + Octanoyl-ACP (n-C8:0ACP) -> 3-Oxodecanoyl-[acyl-carrier protein] + acyl carrier protein + Carbon dioxide  (cytosol)
   Genes: (BWG_RS05220 and BWG_RS05240) or BWG_RS11565

18. 3-oxoacyl-[acyl-carrier-protein] reductase (n-C10:0), EC 1.1.1.100
   3-Oxodecanoyl-[acyl-carrier protein] + proton + Nicotinamide adenine dinucleotide phosphate - reduced <-> (R)-3-Hydroxydecanoyl-[acyl-carrier protein] + Nicotinamide adenine dinucleotide phosphate  (cytosol)
   Genes: BWG_RS05230

19. 3-hydroxyacyl-[acyl-carrier-protein] dehydratase (n-C10:0), EC 4.2.1.59
   (R)-3-Hydroxydecanoyl-[acyl-carrier protein] -> Water + trans-Dec-2-enoyl-[acyl-carrier protein]  (cytosol)

20. enoyl-[acyl-carrier-protein] reductase (NADH) (n-C10:0), EC 1.3.1.9
   proton + Nicotinamide adenine dinucleotide - reduced + trans-Dec-2-enoyl-[acyl-carrier protein] -> Decanoyl-ACP (n-C10:0ACP) + Nicotinamide adenine dinucleotide  (cytosol)
   Genes: BWG_RS06195

21. 3-oxoacyl-[acyl-carrier-protein] synthase (n-C12:0), EC 2.3.1.41
   Decanoyl-ACP (n-C10:0ACP) + proton + Malonyl-[acyl-carrier protein] -> 3-Oxododecanoyl-[acyl-carrier protein] + acyl carrier protein + Carbon dioxide  (cytosol)
   Genes: (BWG_RS05220 and BWG_RS05240) or BWG_RS11565

22. 3-oxoacyl-[acyl-carrier-protein] reductase (n-C12:0), EC 1.1.1.100
   3-Oxododecanoyl-[acyl-carrier protein] + proton + Nicotinamide adenine dinucleotide phosphate - reduced <-> (R)-3-Hydroxydodecanoyl-[acyl-carrier protein] + Nicotinamide adenine dinucleotide phosphate  (cytosol)
   Genes: BWG_RS05230

23. 3-hydroxyacyl-[acyl-carrier-protein] dehydratase (n-C12:0), EC 4.2.1.59
   (R)-3-Hydroxydodecanoyl-[acyl-carrier protein] -> Water + trans-Dodec-2-enoyl-[acyl-carrier protein]  (cytosol)

24. enoyl-[acyl-carrier-protein] reductase (NADH) (n-C12:0), EC 1.3.1.9
   proton + Nicotinamide adenine dinucleotide - reduced + trans-Dodec-2-enoyl-[acyl-carrier protein] -> Dodecanoyl-ACP (n-C12:0ACP) + Nicotinamide adenine dinucleotide  (cytosol)
   Genes: BWG_RS06195

25. 10-methyl-dodecanoyl-ACPmalonyl-[acyl-carrier-protein] C-acyltransferase (decarboxylating), EC 2.3.1.41
   10-methyl-dodecanoyl-ACP + proton + Malonyl-[acyl-carrier protein] -> 12-methyl-3-oxo-tetra-decanoyl-ACP + acyl carrier protein + Carbon dioxide  (cytosol)
   Genes: BWG_RS05240 and BWG_RS05220

26. 12-methyl-3-oxo-tetra-decanoyl-ACPNADP+ oxidoreductase, EC 1.1.1.100
   12-methyl-3-oxo-tetra-decanoyl-ACP + proton + Nicotinamide adenine dinucleotide phosphate - reduced <-> 12-methyl-3-hydroxy-tetra-decanoyl-ACP + Nicotinamide adenine dinucleotide phosphate  (cytosol)
   Genes: BWG_RS05230

27. 12-methyl-3-hydroxy-tetra-decanoyl-ACP hydro-lyase, EC 4.2.1.59
   12-methyl-3-hydroxy-tetra-decanoyl-ACP -> 12-methyl-trans-tetra-dec-2-enoyl-ACP + Water  (cytosol)

28. 12-methyl-trans-tetra-dec-2-enoyl-ACPNAD+ oxidoreductase (A-specific), EC 1.3.1.9
   12-methyl-trans-tetra-dec-2-enoyl-ACP + proton + Nicotinamide adenine dinucleotide - reduced -> 12-methyl-tetra-decanoyl-ACP + Nicotinamide adenine dinucleotide  (cytosol)
   Genes: BWG_RS06195

29. 12-methyl-tetra-decanoyl-ACPmalonyl-[acyl-carrier-protein] C-acyltransferase (decarboxylating), EC 2.3.1.41
   12-methyl-tetra-decanoyl-ACP + proton + Malonyl-[acyl-carrier protein] -> 14-methyl-3-oxo-hexa-decanoyl-ACP + acyl carrier protein + Carbon dioxide  (cytosol)
   Genes: BWG_RS05240 and BWG_RS05220

30. 14-methyl-3-oxo-hexa-decanoyl-ACPNADP+ oxidoreductase, EC 1.1.1.100
   14-methyl-3-oxo-hexa-decanoyl-ACP + proton + Nicotinamide adenine dinucleotide phosphate - reduced <-> 14-methyl-3-hydroxy-hexa-decanoyl-ACP + Nicotinamide adenine dinucleotide phosphate  (cytosol)
   Genes: BWG_RS05230

31. 14-methyl-3-hydroxy-hexa-decanoyl-ACP hydro-lyase, EC 4.2.1.59
   14-methyl-3-hydroxy-hexa-decanoyl-ACP -> 14-methyl-trans-hexa-dec-2-enoyl-ACP + Water  (cytosol)

32. 14-methyl-trans-hexa-dec-2-enoyl-ACPNAD+ oxidoreductase (A-specific), EC 1.3.1.9
   14-methyl-trans-hexa-dec-2-enoyl-ACP + proton + Nicotinamide adenine dinucleotide - reduced -> 14-methyl-hexa-decanoyl-ACP + Nicotinamide adenine dinucleotide  (cytosol)
   Genes: BWG_RS06195

33. 11-methyl-dodecanoyl-ACPmalonyl-[acyl-carrier-protein] C-acyltransferase (decarboxylating), EC 2.3.1.41
   11-methyl-dodecanoyl-ACP + proton + Malonyl-[acyl-carrier protein] -> 13-methyl-3-oxo-tetra-decanoyl-ACP + acyl carrier protein + Carbon dioxide  (cytosol)
   Genes: BWG_RS05220 and BWG_RS05240

34. 13-methyl-3-oxo-tetra-decanoyl-ACPNADP+ oxidoreductase, EC 1.1.1.100
   13-methyl-3-oxo-tetra-decanoyl-ACP + proton + Nicotinamide adenine dinucleotide phosphate - reduced <-> 13-methyl-3-hydroxy-tetra-decanoyl-ACP + Nicotinamide adenine dinucleotide phosphate  (cytosol)
   Genes: BWG_RS05230

35. 13-methyl-3-hydroxy-tetra-decanoyl-ACP hydro-lyase, EC 4.2.1.59
   13-methyl-3-hydroxy-tetra-decanoyl-ACP -> 13-methyl-trans-tetra-dec-2-enoyl-ACP + Water  (cytosol)

36. 13-methyl-trans-tetra-dec-2-enoyl-ACPNAD+ oxidoreductase (A-specific), EC 1.3.1.9
   13-methyl-trans-tetra-dec-2-enoyl-ACP + proton + Nicotinamide adenine dinucleotide - reduced -> 13-methyl-tetra-decanoyl-ACP + Nicotinamide adenine dinucleotide  (cytosol)
   Genes: BWG_RS06195

37. 13-methyl-tetra-decanoyl-ACPmalonyl-[acyl-carrier-protein] C-acyltransferase (decarboxylating), EC 2.3.1.41
   13-methyl-tetra-decanoyl-ACP + proton + Malonyl-[acyl-carrier protein] -> 15-methyl-3-oxo-hexa-decanoyl-ACP + acyl carrier protein + Carbon dioxide  (cytosol)
   Genes: BWG_RS05220 and BWG_RS05240

38. 15-methyl-3-oxo-hexa-decanoyl-ACPNADP+ oxidoreductase, EC 1.1.1.100
   15-methyl-3-oxo-hexa-decanoyl-ACP + proton + Nicotinamide adenine dinucleotide phosphate - reduced <-> 15-methyl-3-hydroxy-hexa-decanoyl-ACP + Nicotinamide adenine dinucleotide phosphate  (cytosol)
   Genes: BWG_RS05230

39. 15-methyl-3-hydroxy-hexa-decanoyl-ACP hydro-lyase, EC 4.2.1.59
   15-methyl-3-hydroxy-hexa-decanoyl-ACP -> 15-methyl-trans-hexa-dec-2-enoyl-ACP + Water  (cytosol)

40. 15-methyl-trans-hexa-dec-2-enoyl-ACPNAD+ oxidoreductase (A-specific), EC 1.3.1.9
   15-methyl-trans-hexa-dec-2-enoyl-ACP + proton + Nicotinamide adenine dinucleotide - reduced -> 15-methyl-hexa-decanoyl-ACP + Nicotinamide adenine dinucleotide  (cytosol)
   Genes: BWG_RS06195

41. 12-methyl-tridecanoyl-ACPmalonyl-[acyl-carrier-protein] C-acyltransferase (decarboxylating), EC 2.3.1.41
   12-methyl-tridecanoyl-ACP + proton + Malonyl-[acyl-carrier protein] -> 14-methyl-3-oxo-pentadecanoyl-ACP + acyl carrier protein + Carbon dioxide  (cytosol)
   Genes: BWG_RS05240 and BWG_RS05220

42. 14-methyl-3-oxo-pentadecanoyl-ACPNADP+ oxidoreductase, EC 1.1.1.100
   14-methyl-3-oxo-pentadecanoyl-ACP + proton + Nicotinamide adenine dinucleotide phosphate - reduced <-> 14-methyl-3-hydroxy-pentadecanoyl-ACP + Nicotinamide adenine dinucleotide phosphate  (cytosol)
   Genes: BWG_RS05230

43. 2-methylpropionyl-ACPmalonyl-[acyl-carrier-protein] C-acyltransferase (decarboxylating), EC 2.3.1.41
   2-methylpropionyl-ACP,isobutyryl-ACP + proton + Malonyl-[acyl-carrier protein] -> 4-methyl-3-oxo-pentanoyl-ACP + acyl carrier protein + Carbon dioxide  (cytosol)
   Genes: BWG_RS05220 and BWG_RS05240

44. 4-methyl-3-oxo-pentanoyl-ACPNADP+ oxidoreductase, EC 1.1.1.100
   4-methyl-3-oxo-pentanoyl-ACP + proton + Nicotinamide adenine dinucleotide phosphate - reduced <-> 4-methyl-3-hydroxy-pentanoyl-ACP + Nicotinamide adenine dinucleotide phosphate  (cytosol)
   Genes: BWG_RS05230

45. 3-methylbutanoyl-ACPmalonyl-[acyl-carrier-protein] C-acyltransferase (decarboxylating), EC 2.3.1.41
   3-methylbutanoyl-ACP,isovaleryl-ACP + proton + Malonyl-[acyl-carrier protein] -> 5-methyl-3-oxo-hexanoyl-ACP + acyl carrier protein + Carbon dioxide  (cytosol)
   Genes: BWG_RS05240 and BWG_RS05220

46. 5-methyl-3-oxo-hexanoyl-ACPNADP+ oxidoreductase, EC 1.1.1.100
   5-methyl-3-oxo-hexanoyl-ACP + proton + Nicotinamide adenine dinucleotide phosphate - reduced <-> 5-methyl-3-hydroxy-hexanoyl-ACP + Nicotinamide adenine dinucleotide phosphate  (cytosol)
   Genes: BWG_RS05230

47. 5-methyl-3-hydroxy-hexanoyl-ACP hydro-lyase, EC 4.2.1.59
   5-methyl-3-hydroxy-hexanoyl-ACP -> 5-methyl-trans-hex-2-enoyl-ACP + Water  (cytosol)

48. 5-methyl-trans-hex-2-enoyl-ACPNAD+ oxidoreductase (A-specific), EC 1.3.1.9
   5-methyl-trans-hex-2-enoyl-ACP + proton + Nicotinamide adenine dinucleotide - reduced -> 5-methyl-hexanoyl-ACP + Nicotinamide adenine dinucleotide  (cytosol)
   Genes: BWG_RS06195

49. 5-methyl-hexanoyl-ACPmalonyl-[acyl-carrier-protein] C-acyltransferase (decarboxylating), EC 2.3.1.41
   5-methyl-hexanoyl-ACP + proton + Malonyl-[acyl-carrier protein] -> 7-methyl-3-oxo-octanoyl-ACP + acyl carrier protein + Carbon dioxide  (cytosol)
   Genes: BWG_RS05220 and BWG_RS05240

50. 7-methyl-3-oxo-octanoyl-ACPNADP+ oxidoreductase, EC 1.1.1.100
   7-methyl-3-oxo-octanoyl-ACP + proton + Nicotinamide adenine dinucleotide phosphate - reduced <-> 7-methyl-3-hydroxy-octanoyl-ACP + Nicotinamide adenine dinucleotide phosphate  (cytosol)
   Genes: BWG_RS05230

51. 7-methyl-3-hydroxy-octanoyl-ACP hydro-lyase, EC 4.2.1.59
   7-methyl-3-hydroxy-octanoyl-ACP -> 7-methyl-trans-oct-2-enoyl-ACP + Water  (cytosol)

52. 7-methyl-trans-oct-2-enoyl-ACPNAD+ oxidoreductase (A-specific), EC 1.3.1.9
   7-methyl-trans-oct-2-enoyl-ACP + proton + Nicotinamide adenine dinucleotide - reduced -> 7-methyl-octanoyl-ACP + Nicotinamide adenine dinucleotide  (cytosol)
   Genes: BWG_RS06195

53. 7-methyl-octanoyl-ACPmalonyl-[acyl-carrier-protein] C-acyltransferase (decarboxylating), EC 2.3.1.41
   7-methyl-octanoyl-ACP + proton + Malonyl-[acyl-carrier protein] -> 9-methyl-3-oxo-decanoyl-ACP + acyl carrier protein + Carbon dioxide  (cytosol)
   Genes: BWG_RS05220 and BWG_RS05240

54. 9-methyl-3-oxo-decanoyl-ACPNADP+ oxidoreductase, EC 1.1.1.100
   9-methyl-3-oxo-decanoyl-ACP + proton + Nicotinamide adenine dinucleotide phosphate - reduced <-> 9-methyl-3-hydroxy-decanoyl-ACP + Nicotinamide adenine dinucleotide phosphate  (cytosol)
   Genes: BWG_RS05230

55. 9-methyl-3-hydroxy-decanoyl-ACP hydro-lyase, EC 4.2.1.59
   9-methyl-3-hydroxy-decanoyl-ACP -> 9-methyl-trans-dec-2-enoyl-ACP + Water  (cytosol)

56. 9-methyl-trans-dec-2-enoyl-ACPNAD+ oxidoreductase (A-specific), EC 1.3.1.9
   9-methyl-trans-dec-2-enoyl-ACP + proton + Nicotinamide adenine dinucleotide - reduced -> 9-methyl-decanoyl-ACP + Nicotinamide adenine dinucleotide  (cytosol)
   Genes: BWG_RS06195

57. 9-methyl-decanoyl-ACPmalonyl-[acyl-carrier-protein] C-acyltransferase (decarboxylating), EC 2.3.1.41
   9-methyl-decanoyl-ACP + proton + Malonyl-[acyl-carrier protein] -> 11-methyl-3-oxo-dodecanoyl-ACP + acyl carrier protein + Carbon dioxide  (cytosol)
   Genes: BWG_RS05240 and BWG_RS05220

58. 11-methyl-3-oxo-dodecanoyl-ACPNADP+ oxidoreductase, EC 1.1.1.100
   11-methyl-3-oxo-dodecanoyl-ACP + proton + Nicotinamide adenine dinucleotide phosphate - reduced <-> 11-methyl-3-hydroxy-dodecanoyl-ACP + Nicotinamide adenine dinucleotide phosphate  (cytosol)
   Genes: BWG_RS05230

59. 11-methyl-3-hydroxy-dodecanoyl-ACP hydro-lyase, EC 4.2.1.59
   11-methyl-3-hydroxy-dodecanoyl-ACP -> 11-methyl-trans-dodec-2-enoyl-ACP + Water  (cytosol)

60. 11-methyl-trans-dodec-2-enoyl-ACPNAD+ oxidoreductase (A-specific), EC 1.3.1.9
   11-methyl-trans-dodec-2-enoyl-ACP + proton + Nicotinamide adenine dinucleotide - reduced -> 11-methyl-dodecanoyl-ACP + Nicotinamide adenine dinucleotide  (cytosol)
   Genes: BWG_RS06195

61. 4-methyl-3-oxo-hexanoyl-ACPmalonyl-[acyl-carrier-protein] C-acyltransferase (decarboxylating), EC 2.3.1.41
   2-methylbutanoyl-ACP,2-methylbutyryl-ACP + proton + Malonyl-[acyl-carrier protein] -> 4-methyl-3-oxo-hexanoyl-ACP + acyl carrier protein + Carbon dioxide  (cytosol)
   Genes: BWG_RS05220 and BWG_RS05240

62. 4-methyl-3-oxo-hexanoyl-ACPNADP+ oxidoreductase, EC 1.1.1.100
   4-methyl-3-oxo-hexanoyl-ACP + proton + Nicotinamide adenine dinucleotide phosphate - reduced <-> 4-methyl-3-hydroxy-hexanoyl-ACP + Nicotinamide adenine dinucleotide phosphate  (cytosol)
   Genes: BWG_RS05230

63. 4-methyl-3-hydroxy-hexanoyl-ACP hydro-lyase, EC 4.2.1.59
   4-methyl-3-hydroxy-hexanoyl-ACP -> 4-methyl-trans-hex-2-enoyl-ACP + Water  (cytosol)

64. 4-methyl-trans-hex-2-enoyl-ACPNAD+ oxidoreductase (A-specific), EC 1.3.1.9
   4-methyl-trans-hex-2-enoyl-ACP + proton + Nicotinamide adenine dinucleotide - reduced -> 4-methyl-hexanoyl-ACP + Nicotinamide adenine dinucleotide  (cytosol)
   Genes: BWG_RS06195

65. 4-methyl-hexanoyl-ACPmalonyl-[acyl-carrier-protein] C-acyltransferase (decarboxylating), EC 2.3.1.41
   4-methyl-hexanoyl-ACP + proton + Malonyl-[acyl-carrier protein] -> 6-methyl-3-oxo-octanoyl-ACP + acyl carrier protein + Carbon dioxide  (cytosol)
   Genes: BWG_RS05240 and BWG_RS05220

66. 6-methyl-3-oxo-octanoyl-ACPNADP+ oxidoreductase, EC 1.1.1.100
   6-methyl-3-oxo-octanoyl-ACP + proton + Nicotinamide adenine dinucleotide phosphate - reduced <-> 6-methyl-3-hydroxy-octanoyl-ACP + Nicotinamide adenine dinucleotide phosphate  (cytosol)
   Genes: BWG_RS05230

67. 6-methyl-3-hydroxy-octanoyl-ACP hydro-lyase, EC 4.2.1.59
   6-methyl-3-hydroxy-octanoyl-ACP -> 6-methyl-trans-oct-2-enoyl-ACP + Water  (cytosol)

68. 6-methyl-trans-oct-2-enoyl-ACPNAD+ oxidoreductase (A-specific), EC 1.3.1.9
   6-methyl-trans-oct-2-enoyl-ACP + proton + Nicotinamide adenine dinucleotide - reduced -> 6-methyl-octanoyl-ACP + Nicotinamide adenine dinucleotide  (cytosol)
   Genes: BWG_RS06195

69. 6-methyl-octanoyl-ACPmalonyl-[acyl-carrier-protein] C-acyltransferase (decarboxylating), EC 2.3.1.41
   6-methyl-octanoyl-ACP + proton + Malonyl-[acyl-carrier protein] -> 8-methyl-3-oxo-decanoyl-ACP + acyl carrier protein + Carbon dioxide  (cytosol)
   Genes: BWG_RS05220 and BWG_RS05240

70. 8-methyl-3-oxo-decanoyl-ACPNADP+ oxidoreductase, EC 1.1.1.100
   8-methyl-3-oxo-decanoyl-ACP + proton + Nicotinamide adenine dinucleotide phosphate - reduced <-> 8-methyl-3-hydroxy-decanoyl-ACP + Nicotinamide adenine dinucleotide phosphate  (cytosol)
   Genes: BWG_RS05230

71. 8-methyl-3-hydroxy-decanoyl-ACP hydro-lyase, EC 4.2.1.59
   8-methyl-3-hydroxy-decanoyl-ACP -> 8-methyl-trans-dec-2-enoyl-ACP + Water  (cytosol)

72. 8-methyl-trans-dec-2-enoyl-ACPNAD+ oxidoreductase (A-specific), EC 1.3.1.9
   8-methyl-trans-dec-2-enoyl-ACP + proton + Nicotinamide adenine dinucleotide - reduced -> 8-methyl-decanoyl-ACP + Nicotinamide adenine dinucleotide  (cytosol)
   Genes: BWG_RS06195

73. 8-methyl-decanoyl-ACPmalonyl-[acyl-carrier-protein] C-acyltransferase (decarboxylating), EC 2.3.1.41
   8-methyl-decanoyl-ACP + proton + Malonyl-[acyl-carrier protein] -> 10-methyl-3-oxo-dodecanoyl-ACP + acyl carrier protein + Carbon dioxide  (cytosol)
   Genes: BWG_RS05240 and BWG_RS05220

74. 10-methyl-3-oxo-dodecanoyl-ACPNADP+ oxidoreductase, EC 1.1.1.100
   10-methyl-3-oxo-dodecanoyl-ACP + proton + Nicotinamide adenine dinucleotide phosphate - reduced <-> 10-methyl-3-hydroxy-dodecanoyl-ACP + Nicotinamide adenine dinucleotide phosphate  (cytosol)
   Genes: BWG_RS05230

75. 10-methyl-3-hydroxy-dodecanoyl-ACP hydro-lyase, EC 4.2.1.59
   10-methyl-3-hydroxy-dodecanoyl-ACP -> 10-methyl-trans-dodec-2-enoyl-ACP + Water  (cytosol)

76. 10-methyl-trans-dodec-2-enoyl-ACPNAD+ oxidoreductase (A-specific), EC 1.3.1.9
   10-methyl-trans-dodec-2-enoyl-ACP + proton + Nicotinamide adenine dinucleotide - reduced -> 10-methyl-dodecanoyl-ACP + Nicotinamide adenine dinucleotide  (cytosol)
   Genes: BWG_RS06195

77. 4-methyl-pentanoyl-ACPmalonyl-[acyl-carrier-protein] C-acyltransferase (decarboxylating), EC 2.3.1.41
   4-methyl-pentanoyl-ACP + proton + Malonyl-[acyl-carrier protein] -> 6-methyl-3-oxo-heptanoyl-ACP + acyl carrier protein + Carbon dioxide  (cytosol)
   Genes: BWG_RS05220 and BWG_RS05240

78. 6-methyl-3-oxo-heptanoyl-ACPNADP+ oxidoreductase, EC 1.1.1.100
   6-methyl-3-oxo-heptanoyl-ACP + proton + Nicotinamide adenine dinucleotide phosphate - reduced <-> 6-methyl-3-hydroxy-heptanoyl-ACP + Nicotinamide adenine dinucleotide phosphate  (cytosol)
   Genes: BWG_RS05230

79. 3-oxoacyl-[acyl-carrier-protein] synthase (n-C6:0), EC 2.3.1.41
   Butyryl-ACP (n-C4:0ACP) + proton + Malonyl-[acyl-carrier protein] -> 3-Oxohexanoyl-[acyl-carrier protein] + acyl carrier protein + Carbon dioxide  (cytosol)
   Genes: (BWG_RS05220 and BWG_RS05240) or BWG_RS11565

80. 3-oxoacyl-[acyl-carrier-protein] reductase (n-C6:0), EC 1.1.1.100
   3-Oxohexanoyl-[acyl-carrier protein] + proton + Nicotinamide adenine dinucleotide phosphate - reduced <-> (R)-3-Hydroxyhexanoyl-[acyl-carrier protein] + Nicotinamide adenine dinucleotide phosphate  (cytosol)
   Genes: BWG_RS05230

81. 3-hydroxyacyl-[acyl-carrier-protein] dehydratase (n-C6:0), EC 4.2.1.59
   (R)-3-Hydroxyhexanoyl-[acyl-carrier protein] -> Water + trans-Hex-2-enoyl-[acyl-carrier protein]  (cytosol)

82. enoyl-[acyl-carrier-protein] reductase (NADH) (n-C6:0), EC 1.3.1.9
   proton + Nicotinamide adenine dinucleotide - reduced + trans-Hex-2-enoyl-[acyl-carrier protein] -> Hexanoyl-ACP (n-C6:0ACP) + Nicotinamide adenine dinucleotide  (cytosol)
   Genes: BWG_RS06195

83. 3-oxoacyl-[acyl-carrier-protein] synthase (n-C8:0), EC 2.3.1.41
   proton + Hexanoyl-ACP (n-C6:0ACP) + Malonyl-[acyl-carrier protein] -> 3-Oxooctanoyl-[acyl-carrier protein] + acyl carrier protein + Carbon dioxide  (cytosol)
   Genes: (BWG_RS05220 and BWG_RS05240) or BWG_RS11565

84. 3-oxoacyl-[acyl-carrier-protein] reductase (n-C8:0), EC 1.1.1.100
   3-Oxooctanoyl-[acyl-carrier protein] + proton + Nicotinamide adenine dinucleotide phosphate - reduced <-> (R)-3-Hydroxyoctanoyl-[acyl-carrier protein] + Nicotinamide adenine dinucleotide phosphate  (cytosol)
   Genes: BWG_RS05230

85. 3-hydroxyacyl-[acyl-carrier-protein] dehydratase (n-C8:0), EC 4.2.1.59
   (R)-3-Hydroxyoctanoyl-[acyl-carrier protein] -> Water + trans-Oct-2-enoyl-[acyl-carrier protein]  (cytosol)

86. enoyl-[acyl-carrier-protein] reductase (NADH) (n-C8:0), EC 1.3.1.9
   proton + Nicotinamide adenine dinucleotide - reduced + trans-Oct-2-enoyl-[acyl-carrier protein] -> Nicotinamide adenine dinucleotide + Octanoyl-ACP (n-C8:0ACP)  (cytosol)
   Genes: BWG_RS06195

87. 6-methyl-heptanoyl-ACPmalonyl-[acyl-carrier-protein] C-acyltransferase (decarboxylating), EC 2.3.1.41
   6-methyl-heptanoyl-ACP + proton + Malonyl-[acyl-carrier protein] -> 8-methyl-3-oxo-nonanoyl-ACP + acyl carrier protein + Carbon dioxide  (cytosol)
   Genes: BWG_RS05220 and BWG_RS05240

88. 8-methyl-3-oxo-nonanoyl-ACPNADP+ oxidoreductase, EC 1.1.1.100
   8-methyl-3-oxo-nonanoyl-ACP + proton + Nicotinamide adenine dinucleotide phosphate - reduced <-> 8-methyl-3-hydroxy-nonanoyl-ACP + Nicotinamide adenine dinucleotide phosphate  (cytosol)
   Genes: BWG_RS05230

89. 8-methyl-nonanoyl-ACPmalonyl-[acyl-carrier-protein] C-acyltransferase (decarboxylating), EC 2.3.1.41
   8-methyl-nonanoyl-ACP + proton + Malonyl-[acyl-carrier protein] -> 10-methyl-3-oxo-undecanoyl-ACP + acyl carrier protein + Carbon dioxide  (cytosol)
   Genes: BWG_RS05240 and BWG_RS05220

90. 10-methyl-3-oxo-undecanoyl-ACPNADP+ oxidoreductase, EC 1.1.1.100
   10-methyl-3-oxo-undecanoyl-ACP + proton + Nicotinamide adenine dinucleotide phosphate - reduced <-> 10-methyl-3-hydroxy-undecanoyl-ACP + Nicotinamide adenine dinucleotide phosphate  (cytosol)
   Genes: BWG_RS05230

91. beta-ketoacyl-ACP synthase, EC 2.3.1.41
   Acetyl-ACP + proton + Malonyl-[acyl-carrier protein] -> acyl carrier protein + Acetoacetyl-ACP + Carbon dioxide  (cytosol)
   Genes: (BWG_RS05220 and BWG_RS05240) or BWG_RS11565

92. 3-oxoacyl-[acyl-carrier-protein] reductase (n-C4:0), EC 1.1.1.100
   Acetoacetyl-ACP + proton + Nicotinamide adenine dinucleotide phosphate - reduced <-> (3R)-3-Hydroxyacyl-[acyl-carrier protein] + Nicotinamide adenine dinucleotide phosphate  (cytosol)
   Genes: BWG_RS05230

93. 3-hydroxyacyl-[acyl-carrier-protein] dehydratase (n-C4:0), EC 4.2.1.59
   (3R)-3-Hydroxyacyl-[acyl-carrier protein] -> But-2-enoyl-[acyl-carrier protein] + Water  (cytosol)

94. enoyl-[acyl-carrier-protein] reductase (NADH) (n-C4:0), EC 1.3.1.9
   But-2-enoyl-[acyl-carrier protein] + proton + Nicotinamide adenine dinucleotide - reduced -> Butyryl-ACP (n-C4:0ACP) + Nicotinamide adenine dinucleotide  (cytosol)
   Genes: BWG_RS06195

95. 12-methyl-trans-tridec-2-enoyl-ACPNAD+ oxidoreductase (A-specific), EC 1.3.1.9
   12-methyl-trans-tridec-2-enoyl-ACP + proton + Nicotinamide adenine dinucleotide - reduced -> 12-methyl-tridecanoyl-ACP + Nicotinamide adenine dinucleotide  (cytosol)
   Genes: BWG_RS06195

96. 14-methyl-trans-pentadec-2-enoyl-ACPNAD+ oxidoreductase (A-specific), EC 1.3.1.9
   14-methyl-trans-pentadec-2-enoyl-ACP + proton + Nicotinamide adenine dinucleotide - reduced -> 14-methyl-pentadecanoyl-ACP + Nicotinamide adenine dinucleotide  (cytosol)
   Genes: BWG_RS06195

97. 4-methyl-trans-pent-2-enoyl-ACPNAD+ oxidoreductase (A-specific), EC 1.3.1.9
   4-methyl-trans-pent-2-enoyl-ACP + proton + Nicotinamide adenine dinucleotide - reduced -> 4-methyl-pentanoyl-ACP + Nicotinamide adenine dinucleotide  (cytosol)
   Genes: BWG_RS06195

98. 6-methyl-trans-hept-2-enoyl-ACPNAD+ oxidoreductase (A-specific), EC 1.3.1.9
   6-methyl-trans-hept-2-enoyl-ACP + proton + Nicotinamide adenine dinucleotide - reduced -> 6-methyl-heptanoyl-ACP + Nicotinamide adenine dinucleotide  (cytosol)
   Genes: BWG_RS06195

99. 8-methyl-trans-non-2-enoyl-ACPNAD+ oxidoreductase (A-specific), EC 1.3.1.9
   8-methyl-trans-non-2-enoyl-ACP + proton + Nicotinamide adenine dinucleotide - reduced -> 8-methyl-nonanoyl-ACP + Nicotinamide adenine dinucleotide  (cytosol)
   Genes: BWG_RS06195

100. 3-hydroxyacyl-CoA dehydratase (3-hydroxyisobutyryl-CoA), EC 4.2.1.17
   2-Methylprop-2-enoyl-CoA + Water -> (S)-3-Hydroxyisobutyryl-CoA  (cytosol)
   Genes: BWG_RS11650 or BWG_RS19435

101. 2-Methylprop-2-enoyl-CoA (2-Methylbut-2-enoyl-CoA), EC 4.2.1.17
   2-methylcrotonoyl-CoA(4-) + Water <-> (2S,3S)-3-hydroxy-2-methylbutanoyl-CoA(4-)  (cytosol)
   Genes: BWG_RS19435 or BWG_RS11650

102. 3-hydroxyacyl-CoA dehydrogenase (2-Methylacetoacetyl-CoA), EC 1.1.1.35
   (2S,3S)-3-hydroxy-2-methylbutanoyl-CoA(4-) + Nicotinamide adenine dinucleotide <-> 2-methylacetoacetyl-CoA(4-) + proton + Nicotinamide adenine dinucleotide - reduced  (cytosol)
   Genes: (unknown gene and (BWG_RS11650 or BWG_RS19435)) or (BWG_RS19435 or BWG_RS11650)

103. Fatty-Acid- Coenzyme A Ligase (Tetradecanoate), EC 6.2.1.3
   ATP + Coenzyme A + tetradecanoate (n-C14:0) -> AMP + Diphosphate + Tetradecanoyl-CoA (n-C14:0CoA)  (cytosol)
   Genes: BWG_RS08905 or WP_001295492.1

104. C160 Fatty Acid Activation, EC 6.2.1.3
   ATP + Coenzyme A + Hexadecanoate (n-C16:0) -> AMP + Palmitoyl-CoA (n-C16:0CoA) + Diphosphate  (cytosol)
   Genes: BWG_RS08905 or WP_001295492.1

105. Fatty-Acid- Coenzyme A Ligase (Hexadecenoate)
   ATP + Coenzyme A + Hexadecenoate (n-C16:1) <-> AMP + Hexadecenoyl-CoA (n-C16:1CoA) + Diphosphate  (cytosol)
   Genes: WP_001295492.1 or BWG_RS08905

106. C180 Fatty Acid Activation, EC 6.2.1.3
   ATP + Coenzyme A + octadecanoate (n-C18:0) -> AMP + Diphosphate + Stearoyl-CoA (n-C18:0CoA)  (cytosol)
   Genes: BWG_RS08905 or WP_001295492.1

107. C181 Fatty Acid Activation, EC 6.2.1.3
   ATP + Coenzyme A + octadecenoate (n-C18:1) -> AMP + Octadecenoyl-CoA (n-C18:1CoA) + Diphosphate  (cytosol)
   Genes: WP_001295492.1 or BWG_RS08905

108. fatty-acid--CoA ligase (ANTEISO15), EC 6.2.1.3
   ATP + Coenzyme A + Fatty acid (Anteiso-C15:0) <-> fa4coa,Anteiso-C15:0 CoA Anteisopentadecanoyl-CoA + AMP + Diphosphate  (cytosol)
   Genes: BWG_RS08905 or WP_001295492.1

109. fatty-acid--CoA ligase (ANTEISO17), EC 6.2.1.3
   ATP + Coenzyme A + Fatty acid (Anteiso-C17:0) <-> fa12coa,Anteiso-C17:0 CoA Anteisoheptadecanoyl-CoA + AMP + Diphosphate  (cytosol)
   Genes: BWG_RS08905 or WP_001295492.1

110. fatty-acid--CoA ligase (ISO14), EC 6.2.1.3
   ATP + Coenzyme A + Fatty acid (Iso-C14:0) <-> AMP + fa1coa,Iso-C14:0 CoA Isotetradecanoyl-CoA + Diphosphate  (cytosol)
   Genes: BWG_RS08905 or WP_001295492.1

111. fatty-acid--CoA ligase (ISO15), EC 6.2.1.3
   ATP + Coenzyme A + Fatty acid (Iso-C15:0) <-> AMP + fa3coa,Iso-C15:0 CoA Isopentadecanoyl-CoA + Diphosphate  (cytosol)
   Genes: BWG_RS08905 or WP_001295492.1

112. fatty-acid--CoA ligase (ISO16), EC 6.2.1.3
   ATP + Coenzyme A + Fatty acid (iso-C16:0) <-> AMP + fa6coa,Iso-C16:0 CoA Isohexadecanoyl-CoA + Diphosphate  (cytosol)
   Genes: BWG_RS08905 or WP_001295492.1

113. fatty-acid--CoA ligase (ISO17), EC 6.2.1.3
   ATP + Coenzyme A + Fatty acid (Iso-C17:0) <-> AMP + fa11coa, Iso-C17:0 CoA Isoheptadecanoyl-CoA + Diphosphate  (cytosol)
   Genes: BWG_RS08905 or WP_001295492.1

114. 3-hydroxyacyl-CoA dehydrogenase (acetoacetyl-CoA), EC 1.1.1.35
   Acetoacetyl-CoA + proton + Nicotinamide adenine dinucleotide - reduced <-> (S)-3-hydroxybutanoyl-CoA(4-) + Nicotinamide adenine dinucleotide  (cytosol)
   Genes: ((BWG_RS11650 or BWG_RS19435) and unknown gene) or (BWG_RS11650 or BWG_RS19435)

115. 3-hydroxyacyl-CoA dehydratase (3-hydroxybutanoyl-CoA), EC 4.2.1.17
   (S)-3-hydroxybutanoyl-CoA(4-) <-> crotonoyl-CoA(4-) + Water  (cytosol)
   Genes: BWG_RS11650 or BWG_RS19435

116. 3-hydroxyacyl-CoA dehydrogenase (3-oxohexanoyl-CoA), EC 1.1.1.35
   3-Oxohexanoyl-CoA + proton + Nicotinamide adenine dinucleotide - reduced <-> (S)-3-Hydroxyhexanoyl-CoA + Nicotinamide adenine dinucleotide  (cytosol)
   Genes: ((BWG_RS19435 or BWG_RS11650) and unknown gene) or (BWG_RS11650 or BWG_RS19435)

117. 3-hydroxyacyl-CoA dehydrogenase (3-oxooctanoyl-CoA), EC 1.1.1.35
   3-Oxooctanoyl-CoA + proton + Nicotinamide adenine dinucleotide - reduced <-> (S)-3-Hydroxyoctanoyl-CoA + Nicotinamide adenine dinucleotide  (cytosol)
   Genes: ((BWG_RS11650 or BWG_RS19435) and unknown gene) or (BWG_RS11650 or BWG_RS19435)

118. 3-hydroxyacyl-CoA dehydratase (3-hydroxyoctanoyl-CoA), EC 4.2.1.17
   (S)-3-Hydroxyoctanoyl-CoA <-> Water + trans-Oct-2-enoyl-CoA  (cytosol)
   Genes: BWG_RS19435 or BWG_RS11650

119. 3-hydroxyacyl-CoA dehydrogenase (3-oxodecanoyl-CoA), EC 1.1.1.35
   3-Oxodecanoyl-CoA + proton + Nicotinamide adenine dinucleotide - reduced <-> (S)-3-Hydroxydecanoyl-CoA + Nicotinamide adenine dinucleotide  (cytosol)
   Genes: (unknown gene and (BWG_RS19435 or BWG_RS11650)) or (BWG_RS19435 or BWG_RS11650)

120. 3-hydroxyacyl-CoA dehydratase (3-hydroxydecanoyl-CoA), EC 4.2.1.17
   (S)-3-Hydroxydecanoyl-CoA <-> trans-Dec-2-enoyl-CoA + Water  (cytosol)
   Genes: BWG_RS19435 or BWG_RS11650

121. 3-hydroxyacyl-CoA dehydrogenase (3-oxododecanoyl-CoA), EC 1.1.1.35
   3-Oxododecanoyl-CoA + proton + Nicotinamide adenine dinucleotide - reduced <-> (S)-3-Hydroxydodecanoyl-CoA + Nicotinamide adenine dinucleotide  (cytosol)
   Genes: ((BWG_RS19435 or BWG_RS11650) and unknown gene) or (BWG_RS11650 or BWG_RS19435)

122. 3-hydroxyacyl-CoA dehydratase (3-hydroxydodecanoyl-CoA), EC 4.2.1.17
   (S)-3-Hydroxydodecanoyl-CoA <-> trans-Dodec-2-enoyl-CoA + Water  (cytosol)
   Genes: BWG_RS19435 or BWG_RS11650

123. 3-hydroxyacyl-CoA dehydrogenase (3-oxotetradecanoyl-CoA), EC 1.1.1.35
   3-Oxotetradecanoyl-CoA + proton + Nicotinamide adenine dinucleotide - reduced <-> (S)-3-Hydroxytetradecanoyl-CoA + Nicotinamide adenine dinucleotide  (cytosol)
   Genes: ((BWG_RS19435 or BWG_RS11650) and unknown gene) or (BWG_RS11650 or BWG_RS19435)

124. 3-hydroxyacyl-CoA dehydratase (3-hydroxytetradecanoyl-CoA), EC 4.2.1.17
   (S)-3-Hydroxytetradecanoyl-CoA <-> Water + trans-Tetradec-2-enoyl-CoA  (cytosol)
   Genes: BWG_RS11650 or BWG_RS19435

125. 3-hydroxyacyl-CoA dehydrogenase (3-oxohexadecanoyl-CoA), EC 1.1.1.35
   3-oxopalmitoyl-CoA(4-) + proton + Nicotinamide adenine dinucleotide - reduced <-> (S)-3-Hydroxyhexadecanoyl-CoA + Nicotinamide adenine dinucleotide  (cytosol)
   Genes: (unknown gene and (BWG_RS11650 or BWG_RS19435)) or (BWG_RS11650 or BWG_RS19435)

126. 3-hydroxyacyl-CoA dehydratase (3-hydroxyhexadecanoyl-CoA), EC 4.2.1.17
   (S)-3-Hydroxyhexadecanoyl-CoA <-> Water + trans-Hexadec-2-enoyl-CoA  (cytosol)
   Genes: BWG_RS11650 or BWG_RS19435

127. 3-hydroxyadipyl-CoA dehydrogenase (NADH), EC 1.1.1.35
   (3S)-3-Hydroxyadipyl-CoA + Nicotinamide adenine dinucleotide -> proton + Nicotinamide adenine dinucleotide - reduced + 3-Oxoadipyl-CoA  (cytosol)
   Genes: ((BWG_RS11650 or BWG_RS19435) and unknown gene) or (BWG_RS19435 or BWG_RS11650)

128. Palmitoyl Coenzyme A Hydrolase
   docosanoylcoa + Water <-> Coenzyme A + Behenic acid + proton  (cytosol)
   Genes: BWG_RS01365 or BWG_RS10710

129. Palmitoyl Coenzyme A Hydrolase, EC 3.1.2.2
   Water + tetracosanoyl-CoA (n-C24:0CoA) <-> Coenzyme A + proton + lignocerate  (cytosol)
   Genes: BWG_RS10710 or BWG_RS01365

130. RE3237
   Water + nervonyl coenzyme A <-> Coenzyme A + proton + nervonate  (cytosol)
   Genes: BWG_RS01365 or BWG_RS10710

131. RE3238
   11-cis-eicosenoyl-CoA + Water <-> Eicosenoic acid + Coenzyme A + proton  (cytosol)
   Genes: BWG_RS01365 or BWG_RS10710

132. RE3239
   cis-13-docosenoyl-CoA + Water <-> Coenzyme A + docosenoic acid (C22:1) + proton  (cytosol)
   Genes: BWG_RS10710 or BWG_RS01365